# Glycolysis / Gluconeogenesis - Secondary endosymbiont of Heteropsylla cubana
KEGG pathway sehc00010
Organism: Secondary endosymbiont of Heteropsylla cubana (Prokaryotes > Bacteria > Enterobacteria > unclassified aphid symbionts)
Derived from the reference map by orthology, which does not show that the pathway is active here.
Class: Metabolism > Carbohydrate metabolism

Glycolysis is the process of converting glucose into pyruvate and generating small amounts of ATP (energy) and NADH (reducing power). It is a central pathway that produces important precursor metabolites: six-carbon compounds of glucose-6P and fructose-6P and three-carbon compounds of glycerone-P, glyceraldehyde-3P, glycerate-3P, phosphoenolpyruvate, and pyruvate. Acetyl-CoA, another important precursor metabolite, is produced by oxidative decarboxylation of pyruvate. When the enzyme genes of this pathway are examined in completely sequenced genomes, the reaction steps of three-carbon compounds from glycerone-P to pyruvate form a conserved core module, which is found in almost all organisms and which sometimes contains operon structures in bacterial genomes. Gluconeogenesis is a synthesis pathway of glucose from noncarbohydrate precursors. It is essentially a reversal of glycolysis with minor variations of alternative paths.

[Glycolysis, core module involving three-carbon compounds (module M00002, complete in this genome)]
Step 1: Glycerone phosphate <=> D-Glyceraldehyde 3-phosphate. D-Glyceraldehyde 3-phosphate <=> Glycerone phosphate (R01015, EC 5.3.1.1). Catalysed by triosephosphate isomerase (TIM): A35E_00097.
Step 2: D-Glyceraldehyde 3-phosphate <=> 3-Phospho-D-glyceroyl phosphate. D-Glyceraldehyde 3-phosphate + Orthophosphate + NAD+ <=> 3-Phospho-D-glyceroyl phosphate + NADH + H+ (R01061, EC 1.2.1.12). Catalysed by glyceraldehyde 3-phosphate dehydrogenase (phosphorylating): A35E_00623.
Step 3: 3-Phospho-D-glyceroyl phosphate <=> 3-Phospho-D-glycerate. ATP + 3-Phospho-D-glycerate <=> ADP + 3-Phospho-D-glyceroyl phosphate (R01512, EC 2.7.2.3). Catalysed by phosphoglycerate kinase: A35E_00266.
Step 4: 3-Phospho-D-glycerate <=> 2-Phospho-D-glycerate. 2-Phospho-D-glycerate <=> 3-Phospho-D-glycerate (R01518, EC 5.4.2.11). Catalysed by 2,3-bisphosphoglycerate-dependent phosphoglycerate mutase: A35E_00316.
Step 5: 2-Phospho-D-glycerate <=> Phosphoenolpyruvate. 2-Phospho-D-glycerate <=> Phosphoenolpyruvate + H2O (R00658, EC 4.2.1.11). Catalysed by enolase 1/2/3: A35E_00415.
Step 6: Phosphoenolpyruvate => Pyruvate. ATP + Pyruvate <=> ADP + Phosphoenolpyruvate (R00200, EC 2.7.1.40). Catalysed by pyruvate kinase: A35E_00257.

[Pyruvate oxidation, pyruvate => acetyl-CoA (module M00307, complete in this genome)]
Step 1: Pyruvate + Thiamin diphosphate => 2-(alpha-Hydroxyethyl)thiamine diphosphate. Pyruvate + Thiamin diphosphate <=> 2-(alpha-Hydroxyethyl)thiamine diphosphate + CO2 (R00014, EC 1.2.4.1). Catalysed by pyruvate dehydrogenase E1 component: A35E_00248.
Step 2: 2-(alpha-Hydroxyethyl)thiamine diphosphate + Enzyme N6-(lipoyl)lysine <=> [Dihydrolipoyllysine-residue acetyltransferase] S-acetyldihydrolipoyllysine + Thiamin diphosphate (R03270, EC 1.2.4.1). Catalysed by pyruvate dehydrogenase E1 component: A35E_00248.
Step 3: [Dihydrolipoyllysine-residue acetyltransferase] S-acetyldihydrolipoyllysine <=> Acetyl-CoA + Enzyme N6-(dihydrolipoyl)lysine. Acetyl-CoA + Enzyme N6-(dihydrolipoyl)lysine <=> CoA + [Dihydrolipoyllysine-residue acetyltransferase] S-acetyldihydrolipoyllysine (R02569, EC 2.3.1.12). Catalysed by pyruvate dehydrogenase E2 component (dihydrolipoyllysine-residue acetyltransferase): A35E_00247.
  Alternative to steps 1-3: Pyruvate => Acetyl-CoA. Pyruvate + CoA + NAD+ <=> Acetyl-CoA + CO2 + NADH + H+ (R00209, EC 1.2.1.104). Catalysed by pyruvate dehydrogenase E1 component: A35E_00248; dihydrolipoyl dehydrogenase: A35E_00246; pyruvate dehydrogenase E2 component (dihydrolipoyllysine-residue acetyltransferase): A35E_00247.
Step 4: Enzyme N6-(dihydrolipoyl)lysine <=> Enzyme N6-(lipoyl)lysine. Enzyme N6-(dihydrolipoyl)lysine + NAD+ <=> Enzyme N6-(lipoyl)lysine + NADH + H+ (R07618, EC 1.8.1.4). Catalysed by dihydrolipoyl dehydrogenase: A35E_00246.

[Glycolysis (Embden-Meyerhof pathway), glucose => pyruvate (module M00001, partly present)]
Step 1: alpha-D-Glucose => alpha-D-Glucose 6-phosphate. Reaction R01786 or R02189 or R09085. No gene is listed for this step.
Step 2: alpha-D-Glucose 6-phosphate <=> D-Fructose 6-phosphate (R13199, EC 5.3.1.9). Catalysed by glucose-6-phosphate isomerase: A35E_00178.
Step 3: D-Fructose 6-phosphate => D-Fructose 1,6-bisphosphate. ATP + D-Fructose 6-phosphate <=> ADP + D-Fructose 1,6-bisphosphate (R00756, EC 2.7.1.11). Catalysed by 6-phosphofructokinase 1: A35E_00359.
Step 4: D-Fructose 1,6-bisphosphate <=> Glycerone phosphate + D-Glyceraldehyde 3-phosphate (R01068, EC 4.1.2.13). Catalysed by fructose-bisphosphate aldolase, class II: A35E_00267.
Step 5: Glycerone phosphate <=> D-Glyceraldehyde 3-phosphate. Reaction R01015 (A35E_00097), as in step 1 of module M00002.
Step 6: D-Glyceraldehyde 3-phosphate <=> 3-Phospho-D-glyceroyl phosphate. Reaction R01061 (A35E_00623), as in step 2 of module M00002.
Step 7: 3-Phospho-D-glyceroyl phosphate <=> 3-Phospho-D-glycerate. Reaction R01512 (A35E_00266), as in step 3 of module M00002.
Step 8: 3-Phospho-D-glycerate <=> 2-Phospho-D-glycerate. Reaction R01518 (A35E_00316), as in step 4 of module M00002.
Step 9: 2-Phospho-D-glycerate <=> Phosphoenolpyruvate. Reaction R00658 (A35E_00415), as in step 5 of module M00002.
Step 10: Phosphoenolpyruvate => Pyruvate. Reaction R00200 (A35E_00257), as in step 6 of module M00002.

[Further reactions]
  alpha-D-Glucose 6-phosphate <=> beta-D-Glucose 6-phosphate (R02739, EC 5.3.1.9). Catalysed by glucose-6-phosphate isomerase: A35E_00178.
  alpha-D-Glucose 6-phosphate <=> beta-D-Fructose 6-phosphate (R02740, EC 5.3.1.9). Catalysed by glucose-6-phosphate isomerase: A35E_00178.
  D-Glucose 1-phosphate <=> alpha-D-Glucose 6-phosphate (R00959, EC 5.4.2.2). Catalysed by phosphoglucomutase: A35E_00450.

[Compounds on the reference map, across all species]
Pyruvate; Acetyl-CoA; D-Glucose; Acetate; Oxaloacetate; Thiamin diphosphate; Phosphoenolpyruvate; Acetaldehyde; D-Fructose 6-phosphate; D-Glucose 1-phosphate; Glycerone phosphate; D-Glyceraldehyde 3-phosphate; (S)-Lactate; 3-Phospho-D-glycerate; beta-D-Glucose; 3-Phospho-D-glyceroyl phosphate; alpha-D-Glucose; D-Fructose 1,6-bisphosphate; Ethanol; 2-Phospho-D-glycerate; alpha-D-Glucose 6-phosphate; 2,3-Bisphospho-D-glycerate; beta-D-Glucose 6-phosphate; Salicin; 2-(alpha-Hydroxyethyl)thiamine diphosphate; Arbutin; Arbutin 6-phosphate; Salicin 6-phosphate; Enzyme N6-(lipoyl)lysine; Enzyme N6-(dihydrolipoyl)lysine; [Dihydrolipoyllysine-residue acetyltransferase] S-acetyldihydrolipoyllysine

[Modules complete in this genome]
  Glycolysis, core module involving three-carbon compounds (M00002)
  Pyruvate oxidation, pyruvate => acetyl-CoA (M00307)

[Related pathways]
  Citrate cycle (TCA cycle); Pentose phosphate pathway; Starch and sucrose metabolism; Pyruvate metabolism; Propanoate metabolism; Carbon fixation by Calvin cycle
